One subsystem of KBase model GCF_000747525.1, a genome-scale metabolic model of Sphingobacterium sp. ML3W: 15 reactions and 17 genes.
The model file names no subsystems; reactions are grouped by the subsystem or pathway that their identifiers have in BiGG, VMH, KEGG or MetaCyc, so a group may be only a fragment of its pathway.

1. 5-Amino-2-oxopentanoate:2-oxoglutarate aminotransferase, EC 2.6.1.9
   2-Oxoglutarate + L-histidinol-phosphate <=> L-Glutamate + imidazole acetol-phosphate  (cytosol)
   Genes: KO02_RS03090

2. N-Formimino-L-glutamate formiminohydrolase, EC 3.5.3.8
   L-Glutamate + Formamide => H2O + N-Formimino-L-glutamate  (cytosol)
   Genes: KO02_RS08590 and KO02_RS01745

3. 1-(5-phospho-D-ribosyl)-ATP:diphosphate phospho-alpha-D-ribosyl-transferase, EC 2.4.2.17
   ATP + PRPP => PPi + H+ + Phosphoribosyl-ATP  (cytosol)
   Genes: KO02_RS06845

4. Phosphoribosyl-ATP pyrophosphohydrolase, EC 3.6.1.31
   H2O + Phosphoribosyl-ATP => PPi + 2 H+ + Phosphoribosyl-AMP  (cytosol)
   Genes: KO02_RS03115

5. 1-(5-phospho-D-ribosyl)-AMP 1,6-hydrolase, EC 3.5.4.19
   H2O + Phosphoribosyl-AMP <=> phosphoribosylformiminoaicar-phosphate  (cytosol)
   Genes: KO02_RS03115

6. N-(5'-Phospho-D-ribosylformimino)-5-amino-1- (5''-phospho-D-ribosyl)-4-imidazolecarboxamide ketol-isomerase, EC 5.3.1.16
   H+ + phosphoribosylformiminoaicar-phosphate <=> phosphoribulosylformimino-AICAR-phosphate  (cytosol)
   Genes: KO02_RS03105

7. Imidazole-glycerol-3-phosphate synthase, EC 2.4.2.-, 4.1.3.-, 4.3.2.10
   L-Glutamine + phosphoribulosylformimino-AICAR-phosphate => L-Glutamate + 2 H+ + D-erythro-imidazol-glycerol-phosphate + AICAR  (cytosol)
   Genes: KO02_RS21800 and KO02_RS03110 and KO02_RS03100

8. D-erythro-1-(Imidazol-4-yl)glycerol 3-phosphate hydro-lyase, EC 4.2.1.19
   D-erythro-imidazol-glycerol-phosphate => H2O + imidazole acetol-phosphate  (cytosol)
   Genes: KO02_RS03095

9. L-Histidinol-phosphate phosphohydrolase, EC 3.1.3.15
   H2O + L-histidinol-phosphate => Phosphate + L-Histidinol  (cytosol)
   Genes: KO02_RS03095

10. L-Histidinol:NAD+ oxidoreductase, EC 1.1.1.23
   NAD + L-Histidinol <=> NADH + H+ + L-Histidinal  (cytosol)
   Genes: KO02_RS06840

11. L-Histidinal:NAD+ oxidoreductase, EC 1.1.1.23
   H2O + NAD + L-Histidinal => NADH + 2 H+ + L-Histidine  (cytosol)
   Genes: KO02_RS06840

12. L-histidine ammonia-lyase (urocanate-forming), EC 4.3.1.3
   L-Histidine => NH3 + Urocanate  (cytosol)
   Genes: KO02_RS08605

13. 4,5-Dihydro-4-oxo-5-imidazolepropanoate hydro-lyase, EC 4.2.1.49
   H+ + 4-Imidazolone-5-propanoate <=> H2O + Urocanate  (cytosol)
   Genes: KO02_RS08595

14. 4-imidazolone-5-propanoate amidohydrolase, EC 3.5.2.7
   H2O + H+ + 4-Imidazolone-5-propanoate => N-Formimino-L-glutamate  (cytosol)
   Genes: KO02_RS08600

15. Imidazole acetaldehyde:NAD+ oxidoreductase, EC 1.2.1.3
   H2O + NAD + Imidazole acetaldehyde => NADH + 2 H+ + 4-Imidazoleacetate  (cytosol)
   Genes: KO02_RS13410 and KO02_RS09835 and KO02_RS18640

Subsystem: Histidine metabolism